Peptide metabolism in Homo sapiens (part 2 of 2)
Subsystem of blankName (saracardoso/Metabolic_Models), a genome-scale metabolic model of Homo sapiens. It holds 242 reactions.

reaction | equation | compartment | EC | gene rule | PMID
MAR11099: Metabolism (Formation/Degradation) of LysArgLeu | H+ + 2 H2O + Lysyl-Arginyl-Leucine → arginine + leucine + lysine | cytosol | - | - | - Closed in the default model.
MAR11100: Metabolism (Formation/Degradation) of LysCysHis | 2 H2O + Lysyl-Cysteinyl-Histidine → cysteine + histidine + lysine | cytosol | - | - | - Closed in the default model.
MAR11101: Metabolism (Formation/Degradation) of LysGlnPhe | 2 H2O + Lysyl-Glutaminyl-Phenylalanine → glutamine + lysine + phenylalanine | cytosol | - | - | - Closed in the default model.
MAR11102: Metabolism (Formation/Degradation) of LysGluGlu | 2 H2O + Lysyl-Glutamyl-Glutamate → 2 glutamate + lysine | cytosol | - | - | - Closed in the default model.
MAR11103: Metabolism (Formation/Degradation) of LysLysLys | 2 H2O + Lysyl-Lysyl-Lysine → 3 lysine | cytosol | - | - | - Closed in the default model.
MAR11104: Metabolism (Formation/Degradation) of LysPheIle | 2 H2O + Lysyl-Phenylalanyl-Isoleucine → isoleucine + lysine + phenylalanine | cytosol | - | - | - Closed in the default model.
MAR11105: Metabolism (Formation/Degradation) of LysTrpArg | 2 H2O + Lysyl-Tryptophanyl-Arginine → arginine + lysine + tryptophan | cytosol | - | - | - Closed in the default model.
MAR11106: Metabolism (Formation/Degradation) of LystyrIle | 2 H2O + Lysyl-Tyrosyl-Isoleucine → isoleucine + lysine + tyrosine | cytosol | - | - | - Closed in the default model.
MAR11107: Metabolism (Formation/Degradation) of LysValPhe | 2 H2O + Lysyl-Valyl-Phenylalanine → lysine + phenylalanine + valine | cytosol | - | - | - Closed in the default model.
MAR11108: Metabolism (Formation/Degradation) of LysValTrp | 2 H2O + Lysyl-Valyl-Tryptophan → lysine + tryptophan + valine | cytosol | - | - | - Closed in the default model.
MAR11109: Metabolism (Formation/Degradation) of MetArgLeu | 2 H2O + Methionyl-Arginyl-Leucine → arginine + leucine + methionine | cytosol | - | - | - Closed in the default model.
MAR11110: Metabolism (Formation/Degradation) of MetAsntyr | 2 H2O + Methionyl-Asparaginyl-Tyrosine → asparagine + methionine + tyrosine | cytosol | - | - | - Closed in the default model.
MAR11111: Metabolism (Formation/Degradation) of MetGlntyr | 2 H2O + Methionyl-Glutaminyl-Tyrosine → glutamine + methionine + tyrosine | cytosol | - | - | - Closed in the default model.
MAR11112: Metabolism (Formation/Degradation) of MetGlyArg | 2 H2O + Methionyl-Glycyl-Arginine → arginine + glycine + methionine | cytosol | - | - | - Closed in the default model.
MAR11113: Metabolism (Formation/Degradation) of MetHisLys | 2 H2O + Methionyl-Histidyl-Lysine → histidine + lysine + methionine | cytosol | - | - | - Closed in the default model.
MAR11114: Metabolism (Formation/Degradation) of MetMetIle | 2 H2O + Methionyl-Methionyl-Isoleucine → isoleucine + 2 methionine | cytosol | - | - | - Closed in the default model.
MAR11115: Metabolism (Formation/Degradation) of MetPheArg | 2 H2O + Methionyl-Phenylalanyl-Arginine → arginine + methionine + phenylalanine | cytosol | - | - | - Closed in the default model.
MAR11116: Metabolism (Formation/Degradation) of MetTrpPhe | 2 H2O + Methionyl-Tryptophanyl-Phenylalanine → methionine + phenylalanine + tryptophan | cytosol | - | - | - Closed in the default model.
MAR11117: Metabolism (Formation/Degradation) of PheAsnMet | 2 H2O + Phenylalanyl-Asparaginyl-Methionine → asparagine + methionine + phenylalanine | cytosol | - | - | - Closed in the default model.
MAR11118: Metabolism (Formation/Degradation) of PheAsp | H2O + Phenylalanyl-Aspartate → aspartate + phenylalanine | cytosol | - | - | - Closed in the default model.
MAR11119: Metabolism (Formation/Degradation) of PheGlnPhe | 2 H2O + Phenylalanyl-Glutaminyl-Phenylalanine → glutamine + 2 phenylalanine | cytosol | - | - | - Closed in the default model.
MAR11120: Metabolism (Formation/Degradation) of PheLeu | H2O + Phenylalanyl-Leucine → leucine + phenylalanine | cytosol | - | - | - Closed in the default model.
MAR11121: Metabolism (Formation/Degradation) of PheLeuAsp | 2 H2O + Phenylalanyl-Leucyl-Aspartate → aspartate + leucine + phenylalanine | cytosol | - | - | - Closed in the default model.
MAR11122: Metabolism (Formation/Degradation) of PheLeuHis | 2 H2O + Phenylalanyl-Leucyl-Histidine → histidine + leucine + phenylalanine | cytosol | - | - | - Closed in the default model.
MAR11123: Metabolism (Formation/Degradation) of PheLysAla | 2 H2O + Phenylalanyl-Lysyl-Alanine → alanine + lysine + phenylalanine | cytosol | - | - | - Closed in the default model.
MAR11124: Metabolism (Formation/Degradation) of PheLysPro | 2 H2O + Phenylalanyl-Lysyl-Proline → lysine + phenylalanine + proline | cytosol | - | - | - Closed in the default model.
MAR11125: Metabolism (Formation/Degradation) of PhePhe | H2O + Phenylalanyl-Phenylalanine → 2 phenylalanine | cytosol | - | - | - Closed in the default model.
MAR11126: Metabolism (Formation/Degradation) of PhePheAsn | 2 H2O + Phenylalanyl-Phenylalaninyl-Asparagine → asparagine + 2 phenylalanine | cytosol | - | - | - Closed in the default model.
MAR11127: Metabolism (Formation/Degradation) of PhePheThr | 2 H2O + Phenylalanyl-Phenylalaninyl-Threonine → 2 phenylalanine + threonine | cytosol | - | - | - Closed in the default model.
MAR11128: Metabolism (Formation/Degradation) of PheProArg | 2 H2O + Phenylalanyl-Prolyl-Arginine → arginine + phenylalanine + proline | cytosol | - | - | - Closed in the default model.
MAR11129: Metabolism (Formation/Degradation) of PheSerTrp | 2 H2O + Phenylalanyl-Seryl-Tryptophan → phenylalanine + serine + tryptophan | cytosol | - | - | - Closed in the default model.
MAR11130: Metabolism (Formation/Degradation) of PheThrLys | 2 H2O + Phenylalanyl-Threonyl-Lysine → lysine + phenylalanine + threonine | cytosol | - | - | - Closed in the default model.
MAR11131: Metabolism (Formation/Degradation) of PheTrpLeu | 2 H2O + Phenylalanyl-Tryptophanyl-Leucine → leucine + phenylalanine + tryptophan | cytosol | - | - | - Closed in the default model.
MAR11132: Metabolism (Formation/Degradation) of Phetyr | H2O + Phenylalanyl-Tyrosine → phenylalanine + tyrosine | cytosol | - | - | - Closed in the default model.
MAR11133: Metabolism (Formation/Degradation) of PhetyrGln | 2 H2O + Phenylalanyl-Tyrosinyl-Glutamine → glutamine + phenylalanine + tyrosine | cytosol | - | - | - Closed in the default model.
MAR11134: Metabolism (Formation/Degradation) of PhetyrLys | 2 H2O + Phenylalanyl-Tyrosinyl-Lysine → lysine + phenylalanine + tyrosine | cytosol | - | - | - Closed in the default model.
MAR11135: Metabolism (Formation/Degradation) of ProArgAsp | 2 H2O + Prolyl-Arginyl-Aspartate → arginine + aspartate + proline | cytosol | - | - | - Closed in the default model.
MAR11136: Metabolism (Formation/Degradation) of ProArgCys | 2 H2O + Prolyl-Arginyl-Cysteine → arginine + cysteine + proline | cytosol | - | - | - Closed in the default model.
MAR11137: Metabolism (Formation/Degradation) of ProAsnCys | 2 H2O + Prolyl-Asparaginyl-Cysteine → asparagine + cysteine + proline | cytosol | - | - | - Closed in the default model.
MAR11138: Metabolism (Formation/Degradation) of ProCys | H2O + Prolyl-Cysteine → cysteine + proline | cytosol | - | - | - Closed in the default model.
MAR11139: Metabolism (Formation/Degradation) of ProGlnPro | 2 H2O + Prolyl-Glutaminyl-Proline → glutamine + 2 proline | cytosol | - | - | - Closed in the default model.
MAR11140: Metabolism (Formation/Degradation) of ProGluLys | 2 H2O + Prolyl-Glutamatsyl-Lysine → glutamate + lysine + proline | cytosol | - | - | - Closed in the default model.
MAR11141: Metabolism (Formation/Degradation) of ProHis | H2O + Prolyl-Histidine → histidine + proline | cytosol | - | - | - Closed in the default model.
MAR11143: Metabolism (Formation/Degradation) of ProLeuArg | 2 H2O + Prolyl-Leucyl-Arginine → arginine + leucine + proline | cytosol | - | - | - Closed in the default model.
MAR11144: Metabolism (Formation/Degradation) of ProLysPro | 2 H2O + Prolyl-Lysyl-Proline → lysine + 2 proline | cytosol | - | - | - Closed in the default model.
MAR11145: Metabolism (Formation/Degradation) of ProPhe | H2O + Prolyl-Phenylalanine → phenylalanine + proline | cytosol | - | - | - Closed in the default model.
MAR11146: Metabolism (Formation/Degradation) of ProProArg | 2 H2O + Prolyl-Prolyl-Arginine → arginine + 2 proline | cytosol | - | - | - Closed in the default model.
MAR11147: Metabolism (Formation/Degradation) of ProProPro | 2 H2O + Prolyl-Prolyl-Proline → 3 proline | cytosol | - | - | - Closed in the default model.
MAR11148: Metabolism (Formation/Degradation) of ProTrpLys | 2 H2O + Prolyl-Tryptophanyl-Lysine → lysine + proline + tryptophan | cytosol | - | - | - Closed in the default model.
MAR11149: Metabolism (Formation/Degradation) of ProTrpThr | 2 H2O + Prolyl-Tryptophanyl-Threonine → proline + threonine + tryptophan | cytosol | - | - | - Closed in the default model.
MAR11150: Metabolism (Formation/Degradation) of ProValGln | 2 H2O + Prolyl-Valyl-Glutamine → glutamine + proline + valine | cytosol | - | - | - Closed in the default model.
MAR11151: Metabolism (Formation/Degradation) of SerArgAla | 2 H2O + Seryl-Arginyl-Alanine → alanine + arginine + serine | cytosol | - | - | - Closed in the default model.
MAR11152: Metabolism (Formation/Degradation) of SerArgTrp | 2 H2O + Seryl-Arginyl-Tryptophan → arginine + serine + tryptophan | cytosol | - | - | - Closed in the default model.
MAR11153: Metabolism (Formation/Degradation) of SerCysArg | 2 H2O + Seryl-Cysteinyl-Arginine → arginine + cysteine + serine | cytosol | - | - | - Closed in the default model.
MAR11154: Metabolism (Formation/Degradation) of SerGlyGlu | 2 H2O + Seryl-Glycyl-Glutamate → glutamate + glycine + serine | cytosol | - | - | - Closed in the default model.
MAR11155: Metabolism (Formation/Degradation) of SerLysHis | 2 H2O + Seryl-Lysyl-Histidine → histidine + lysine + serine | cytosol | - | - | - Closed in the default model.
MAR11156: Metabolism (Formation/Degradation) of SerPheLys | 2 H2O + Seryl-Phenylalanyl-Lysine → lysine + phenylalanine + serine | cytosol | - | - | - Closed in the default model.
MAR11157: Metabolism (Formation/Degradation) of SerTrpHis | 2 H2O + Seryl-Tryptophanyl-Histidine → histidine + serine + tryptophan | cytosol | - | - | - Closed in the default model.
MAR11158: Metabolism (Formation/Degradation) of ThrArgtyr | 2 H2O + Threonyl-Arginyl-Tyrosine → arginine + threonine + tyrosine | cytosol | - | - | - Closed in the default model.
MAR11159: Metabolism (Formation/Degradation) of ThrAsntyr | 2 H2O + Threonyl-Asparaginyl-Tyrosine → asparagine + threonine + tyrosine | cytosol | - | - | - Closed in the default model.
MAR11160: Metabolism (Formation/Degradation) of ThrGlnGlu | 2 H2O + Threonyl-Glutaminyl-Glutamate → glutamate + glutamine + threonine | cytosol | - | - | - Closed in the default model.
MAR11161: Metabolism (Formation/Degradation) of ThrGlntyr | 2 H2O + Threonyl-Glutaminyl-Tyrosine → glutamine + threonine + tyrosine | cytosol | - | - | - Closed in the default model.
MAR11162: Metabolism (Formation/Degradation) of ThrHisHis | 2 H2O + Threonyl-Histidinyl-Histidine → 2 histidine + threonine | cytosol | - | - | - Closed in the default model.
MAR11163: Metabolism (Formation/Degradation) of ThrIleArg | 2 H2O + Threonyl-Isoleucyl-Arginine → arginine + isoleucine + threonine | cytosol | - | - | - Closed in the default model.
MAR11164: Metabolism (Formation/Degradation) of ThrMetArg | 2 H2O + Threonyl-Methionyl-Arginine → arginine + methionine + threonine | cytosol | - | - | - Closed in the default model.
MAR11165: Metabolism (Formation/Degradation) of ThrPheArg | 2 H2O + Threonyl-Phenylalanyl-Arginine → arginine + phenylalanine + threonine | cytosol | - | - | - Closed in the default model.
MAR11166: Metabolism (Formation/Degradation) of ThrSerArg | 2 H2O + Threonyl-Seryl-Arginine → arginine + serine + threonine | cytosol | - | - | - Closed in the default model.
MAR11167: Metabolism (Formation/Degradation) of ThrThrArg | 2 H2O + Threonyl-Threonyl-Arginine → arginine + 2 threonine | cytosol | - | - | - Closed in the default model.
MAR11168: Metabolism (Formation/Degradation) of ThrtyrMet | 2 H2O + Threonyl-Tyrosyl-Methionine → methionine + threonine + tyrosine | cytosol | - | - | - Closed in the default model.
MAR11169: Metabolism (Formation/Degradation) of TrpAlaPro | 2 H2O + Tryptophanyl-Alanyl-Proline → alanine + proline + tryptophan | cytosol | - | - | - Closed in the default model.
MAR11170: Metabolism (Formation/Degradation) of TrpArgAla | 2 H2O + Tryptophanyl-Arginyl-Alanine → alanine + arginine + tryptophan | cytosol | - | - | - Closed in the default model.
MAR11171: Metabolism (Formation/Degradation) of TrpAspAsp | 2 H2O + Tryptophanyl-Aspartyl-Aspartate → 2 aspartate + tryptophan | cytosol | - | - | - Closed in the default model.
MAR11172: Metabolism (Formation/Degradation) of TrpGlnGln | 2 H2O + Tryptophanyl-Glutaminyl-Glutamine → 2 glutamine + tryptophan | cytosol | - | - | - Closed in the default model.
MAR11173: Metabolism (Formation/Degradation) of TrpGluGly | 2 H2O + Tryptophanyl-Glutamyl-Glycine → glutamate + glycine + tryptophan | cytosol | - | - | - Closed in the default model.
MAR11174: Metabolism (Formation/Degradation) of TrpGluLeu | 2 H2O + Tryptophanyl-Glutamyl-Leucine → glutamate + leucine + tryptophan | cytosol | - | - | - Closed in the default model.
MAR11175: Metabolism (Formation/Degradation) of TrpGluPro | 2 H2O + Tryptophanyl-Glutamyl-Proline → glutamate + proline + tryptophan | cytosol | - | - | - Closed in the default model.
MAR11176: Metabolism (Formation/Degradation) of TrpGlutyr | 2 H2O + Tryptophanyl-Glutamyl-Tyrosine → glutamate + tryptophan + tyrosine | cytosol | - | - | - Closed in the default model.
MAR11179: Metabolism (Formation/Degradation) of TrpGlyVal | 2 H2O + Tryptophanyl-Glycyl-Valine → glycine + tryptophan + valine | cytosol | - | - | - Closed in the default model.
MAR11180: Metabolism (Formation/Degradation) of TrpHisMet | 2 H2O + Tryptophanyl-Histidyl-Methionine → histidine + methionine + tryptophan | cytosol | - | - | - Closed in the default model.
MAR11181: Metabolism (Formation/Degradation) of TrpIleLys | 2 H2O + Tryptophanyl-Isoleucyl-Lysine → isoleucine + lysine + tryptophan | cytosol | - | - | - Closed in the default model.
MAR11182: Metabolism (Formation/Degradation) of TrpIleTrp | 2 H2O + Tryptophanyl-Isoleucyl-Tryptophan → isoleucine + 2 tryptophan | cytosol | - | - | - Closed in the default model.
MAR11183: Metabolism (Formation/Degradation) of TrpLeuVal | 2 H2O + Tryptophanyl-Leucyl-Valine → leucine + tryptophan + valine | cytosol | - | - | - Closed in the default model.
MAR11184: Metabolism (Formation/Degradation) of TrpLys | H2O + Tryptophanyl-Lysine → lysine + tryptophan | cytosol | - | - | - Closed in the default model.
MAR11185: Metabolism (Formation/Degradation) of TrpMetArg | 2 H2O + Tryptophanyl-Methionyl-Arginine → arginine + methionine + tryptophan | cytosol | - | - | - Closed in the default model.
MAR11186: Metabolism (Formation/Degradation) of TrpMetVal | 2 H2O + Tryptophanyl-Methionyl-Valine → methionine + tryptophan + valine | cytosol | - | - | - Closed in the default model.
MAR11187: Metabolism (Formation/Degradation) of TrpPhe | H2O + Tryptophanyl-Phenylalanine → phenylalanine + tryptophan | cytosol | - | - | - Closed in the default model.
MAR11189: Metabolism (Formation/Degradation) of TrpProLeu | 2 H2O + Tryptophanyl-Prolyl-Leucine → leucine + proline + tryptophan | cytosol | - | - | - Closed in the default model.
MAR11190: Metabolism (Formation/Degradation) of TrpProVal | 2 H2O + Tryptophanyl-Prolyl-Valine → proline + tryptophan + valine | cytosol | - | - | - Closed in the default model.
MAR11191: Metabolism (Formation/Degradation) of TrpSertyr | 2 H2O + Tryptophanyl-Seryl-Tyrosine → serine + tryptophan + tyrosine | cytosol | - | - | - Closed in the default model.
MAR11192: Metabolism (Formation/Degradation) of TrpThrGlu | 2 H2O + Tryptophanyl-Threonyl-Glutamate → glutamate + threonine + tryptophan | cytosol | - | - | - Closed in the default model.
MAR11193: Metabolism (Formation/Degradation) of TrpThrIle | 2 H2O + Tryptophanyl-Threonyl-Isoleucine → isoleucine + threonine + tryptophan | cytosol | - | - | - Closed in the default model.
MAR11194: Metabolism (Formation/Degradation) of TrpThrtyr | 2 H2O + Tryptophanyl-Threonyl-Tyrosine → threonine + tryptophan + tyrosine | cytosol | - | - | - Closed in the default model.
MAR11195: Metabolism (Formation/Degradation) of TrptyrGln | 2 H2O + Tryptophanyl-Tyrosyl-Glutamine → glutamine + tryptophan + tyrosine | cytosol | - | - | - Closed in the default model.
MAR11196: Metabolism (Formation/Degradation) of Trptyrtyr | 2 H2O + Tryptophanyl-Tyrosyl-Tyrosine → tryptophan + 2 tyrosine | cytosol | - | - | - Closed in the default model.
MAR11197: Metabolism (Formation/Degradation) of TrpValAsp | 2 H2O + Tryptophanyl-Valyl-Aspartate → aspartate + tryptophan + valine | cytosol | - | - | - Closed in the default model.
MAR11198: Metabolism (Formation/Degradation) of TyrAla | H2O + Tyrosyl-Alanine → alanine + tyrosine | cytosol | - | - | - Closed in the default model.
MAR11199: Metabolism (Formation/Degradation) of TyrAlaPhe | 2 H2O + Tyrosyl-Alaninyl-Phenylalanine → alanine + phenylalanine + tyrosine | cytosol | - | - | - Closed in the default model.
MAR11200: Metabolism (Formation/Degradation) of TyrArgGlu | 2 H2O + Tyrosyl-Arginyl-Glutamate → arginine + glutamate + tyrosine | cytosol | - | - | - Closed in the default model.
MAR11201: Metabolism (Formation/Degradation) of TyrArgSer | 2 H2O + Tyrosyl-Arginyl-Serine → arginine + serine + tyrosine | cytosol | - | - | - Closed in the default model.
MAR11202: Metabolism (Formation/Degradation) of TyrAspArg | 2 H2O + Tyrosyl-Aspartyl-Arginine → arginine + aspartate + tyrosine | cytosol | - | - | - Closed in the default model.
MAR11203: Metabolism (Formation/Degradation) of TyrCysGly | 2 H2O + Tyrosyl-Cysteinyl-Glycine → cysteine + glycine + tyrosine | cytosol | - | - | - Closed in the default model.
MAR11204: Metabolism (Formation/Degradation) of TyrCysThr | 2 H2O + Tyrosyl-Cysteinyl-Threonine → cysteine + threonine + tyrosine | cytosol | - | - | - Closed in the default model.
MAR11205: Metabolism (Formation/Degradation) of TyrGlu | H2O + Tyrosyl-Glutamate → glutamate + tyrosine | cytosol | - | - | - Closed in the default model.
MAR11206: Metabolism (Formation/Degradation) of TyrLeuArg | 2 H2O + Tyrosyl-Leucyl-Arginine → arginine + leucine + tyrosine | cytosol | - | - | - Closed in the default model.
MAR11207: Metabolism (Formation/Degradation) of TyrPhetyr | 2 H2O + Tyrosyl-Phenylalanyl-Tyrosine → phenylalanine + 2 tyrosine | cytosol | - | - | - Closed in the default model.
MAR11208: Metabolism (Formation/Degradation) of TyrThr | H2O + Tyrosyl-Threonine → threonine + tyrosine | cytosol | - | - | - Closed in the default model.
MAR11209: Metabolism (Formation/Degradation) of TyrTrpPhe | 2 H2O + Tyrosyl-Tryptophanyl-Phenylalanine → phenylalanine + tryptophan + tyrosine | cytosol | - | - | - Closed in the default model.
MAR11210: Metabolism (Formation/Degradation) of Tyrtyr | H2O + Tyrosyl-Tyrosine → 2 tyrosine | cytosol | - | - | - Closed in the default model.
MAR11211: Metabolism (Formation/Degradation) of TyrValMet | 2 H2O + Tyrosyl-Valyl-Methionine → methionine + tyrosine + valine | cytosol | - | - | - Closed in the default model.
MAR11212: Metabolism (Formation/Degradation) of ValArgGly | 2 H2O + Valyl-Arginyl-Glycine → arginine + glycine + valine | cytosol | - | - | - Closed in the default model.
MAR11213: Metabolism (Formation/Degradation) of ValHisAsn | 2 H2O + Valyl-Histidyl-Asparagine → asparagine + histidine + valine | cytosol | - | - | - Closed in the default model.
MAR11214: Metabolism (Formation/Degradation) of ValLeuPhe | 2 H2O + Valyl-Leucyl-Phenylalanine → leucine + phenylalanine + valine | cytosol | - | - | - Closed in the default model.
MAR11215: Metabolism (Formation/Degradation) of ValLystyr | 2 H2O + Valyl-Lysyl-Tyrosine → lysine + tyrosine + valine | cytosol | - | - | - Closed in the default model.
MAR11216: Metabolism (Formation/Degradation) of ValPheArg | 2 H2O + Valyl-Phenylalanyl-Arginine → arginine + phenylalanine + valine | cytosol | - | - | - Closed in the default model.
MAR11217: Metabolism (Formation/Degradation) of ValProTrp | 2 H2O + Valyl-Prolyl-Tryptophan → proline + tryptophan + valine | cytosol | - | - | - Closed in the default model.
MAR11218: Metabolism (Formation/Degradation) of ValSerArg | 2 H2O + Valyl-Seryl-Arginine → arginine + serine + valine | cytosol | - | - | - Closed in the default model.
MAR11219: Metabolism (Formation/Degradation) of ValTrpPhe | 2 H2O + Valyl-Tryptophanyl-Phenylalanine → phenylalanine + tryptophan + valine | cytosol | - | - | - Closed in the default model.
MAR11220: Metabolism (Formation/Degradation) of ValTrpVal | 2 H2O + Valyl-Tryptophanyl-Valine → tryptophan + 2 valine | cytosol | - | - | - Closed in the default model.
MAR11221: Metabolism (Formation/Degradation) of ValVal | H2O + Valyl-Valine → 2 valine | cytosol | - | - | - Closed in the default model.
MAR11222: Metabolism (Formation/Degradation) of TrpGlyAsp | 2 H2O + Tryptophanyl-Glycyl-Aspartate → aspartate + glycine + tryptophan | cytosol | - | - | - Closed in the default model.